A KEGG organism pathway
Organism: Actinoplanes sp. NBRC 14428 (Prokaryotes > Bacteria > Actinomycetota > Actinoplanes)
Derived from the reference map by orthology, which does not show that the pathway is active here.

Reactions:
- L-Selenocysteine => L-Alanine + Hydrogen selenide. L-Selenocysteine + Reduced acceptor <=> Hydrogen selenide + L-Alanine + Acceptor (R03599, EC 4.4.1.16). Catalysed by cysteine desulfurase / selenocysteine lyase: Asp14428_23950.
- Hydrogen selenide => Selenophosphoric acid. ATP + Hydrogen selenide + H2O <=> AMP + Selenophosphoric acid + Orthophosphate (R03595, EC 2.7.9.3). Catalysed by selenide, water dikinase: selD (Asp14428_04460).
- L-Seryl-tRNA(Sec) + Selenophosphoric acid => L-Selenocysteinyl-tRNA(Sec). L-Seryl-tRNA(Sec) + Selenophosphoric acid <=> L-Selenocysteinyl-tRNA(Sec) + Orthophosphate (R08219, EC 2.9.1.1). Catalysed by L-seryl-tRNA(Ser) seleniumtransferase: selA (Asp14428_04500).
- Selenate => Adenylyl selenate. ATP + Selenate <=> Diphosphate + Adenylyl selenate (R04929, EC 2.7.7.4). Catalysed by sulfate adenylyltransferase subunit 1: Asp14428_54460; sulfate adenylyltransferase subunit 2: Asp14428_54450; sulfate adenylyltransferase: Asp14428_37090.
- Se-Methyl-L-selenocysteine => Methaneselenol. Se-Methyl-L-selenocysteine + H2O <=> Pyruvate + Ammonia + Methaneselenol (R09366, EC 4.4.1.1). Catalysed by cystathionine gamma-lyase: cysA (Asp14428_61230).
- L-Selenocysteine => L-Selenocystathionine. O-Phosphorylhomoserine + L-Selenocysteine <=> L-Selenocystathionine + Orthophosphate (R04944, EC 2.5.1.48). Catalysed by cystathionine gamma-synthase: Asp14428_36240.
- Selenohomocysteine => L-Selenomethionine. Selenohomocysteine + 5-Methyltetrahydropteroyltri-L-glutamate <=> L-Selenomethionine + Tetrahydropteroyltri-L-glutamate (R09365, EC 2.1.1.13). Catalysed by 5-methyltetrahydrofolate--homocysteine methyltransferase: Asp14428_06100.
- L-Selenomethionine => Methaneselenol. L-Selenomethionine + H2O <=> Methaneselenol + Ammonia + 2-Oxobutanoate (R04770, EC 4.4.1.1). Catalysed by cystathionine gamma-lyase: cysA.
- L-Selenomethionine => Selenomethionyl-tRNA(Met). ATP + L-Selenomethionine + tRNA(Met) <=> AMP + Diphosphate + Selenomethionyl-tRNA(Met) (R04773, EC 6.1.1.10). Catalysed by methionyl-tRNA synthetase: metG_1 (Asp14428_21780), Asp14428_29210, metG_2 (Asp14428_54170).
- L-Selenocysteine => L-Selenocystathionine. O-Succinyl-L-homoserine + L-Selenocysteine <=> L-Selenocystathionine + Succinate (R04946, EC 2.5.1.48). Catalysed by cystathionine gamma-synthase: Asp14428_36240.
- Selenite => Hydrogen selenide. Hydrogen selenide + 3 NADP+ + 3 H2O <=> Selenite + 3 NADPH + 5 H+ (R03596, EC 1.8.1.9). Catalysed by thioredoxin reductase (NADPH): trxB_2 (Asp14428_47330), trxB_3 (Asp14428_67090).
- Methylselenic acid => Methaneselenol. 2 NADPH + 2 H+ + Methylselenic acid <=> 2 NADP+ + 2 H2O + Methaneselenol (R09372, EC 1.8.1.9). Catalysed by thioredoxin reductase (NADPH): trxB_2, trxB_3.

Name of this pathway: Selenocompound metabolism - Actinoplanes sp. NBRC 14428
KEGG pathway actr00450
Class: Metabolism > Metabolism of other amino acids
